One subsystem of Path2Models BMID000000140823, a genome-scale metabolic model of Hyperthermus butylicus (strain DSM 5456 / JCM 9403): 2 reactions.
The model assigns no subsystems; reactions are grouped by the KEGG pathway of their KEGG reaction, so a group may be only a fragment of its pathway. Arrows are two-way because the pipeline did not curate directions.

- Geranyl diphosphate + H2O ⇌ diphosphate(3-) + (S)-linalool in the intracellular. geranyl-diphosphate diphosphate-lyase [(3S)-linalool-forming] (EC 4.2.3.-, 4.2.3.25), no gene assigned. KEGG R07631.
- Geranyl diphosphate + H2O ⇌ diphosphate(3-) + (R)-linalool in the intracellular. geranyl-diphosphate diphosphate-lyase [(3R)-linalool-forming] (EC 4.2.3.26), no gene assigned. KEGG R07632.

Subsystem: Monoterpenoid biosynthesis